One subsystem of ecModel_batch_improved (Yeast-Species-GEMs, ec_yHMPu5000034710_Kluyveromyces_dobzhanskii_GEM), a genome-scale metabolic model of an organism that the file does not name: 35 reactions and 35 genes.

1. arginyl-tRNA synthetase, EC 6.1.1.19
   ATP + L-arginine + tRNA(Arg) → AMP + Arg-tRNA(Arg) + diphosphate  (cytoplasm)
   Genes: A0A0A8L0S0_9SACH

2. arginyl-tRNA synthetase, EC 6.1.1.19
   ATP + L-arginine + tRNA(Arg) → AMP + Arg-tRNA(Arg) + diphosphate  (mitochondrion)
   Genes: A0A0A8L0S0_9SACH

3. Asparaginyl-tRNA synthetase, EC 6.1.1.22
   ATP + L-asparagine + tRNA(Asn) → AMP + Asn-tRNA(Asn) + diphosphate  (cytoplasm)
   Genes: A0A0A8L0W7_9SACH or A0A0A8KYZ9_9SACH

4. asparaginyl-tRNA synthetase, miotchondrial, EC 6.1.1.22
   ATP + L-asparagine + tRNA(Asn) → AMP + Asn-tRNA(Asn) + diphosphate  (mitochondrion)
   Genes: A0A0A8KZJ8_9SACH

5. Aspartyl-tRNA synthetase, EC 6.1.1.12
   ATP + L-aspartate + tRNA(Asp) → AMP + Asp-tRNA(Asp) + diphosphate  (cytoplasm)
   Genes: A0A0A8L5S3_9SACH

6. Aspartyl-tRNA synthetase, EC 6.1.1.12
   ATP + L-aspartate + tRNA(Asp) → AMP + Asp-tRNA(Asp) + diphosphate  (mitochondrion)
   Genes: A0A0A8LAE1_9SACH

7. cysteinyl-tRNA synthetase, EC 6.1.1.16
   ATP + L-cysteine + tRNA(Cys) → AMP + Cys-tRNA(Cys) + diphosphate  (cytoplasm)
   Genes: A0A0A8L3P1_9SACH

8. glutaminyl-tRNA synthetase, EC 6.1.1.18
   ATP + L-glutamine + tRNA(Gln) → AMP + diphosphate + Gln-tRNA(Gln)  (cytoplasm)
   Genes: A0A0A8LDI7_9SACH

9. glutamyl-tRNA synthetase, EC 6.1.1.17
   ATP + L-glutamate + tRNA(Glu) → AMP + diphosphate + Glu-tRNA(Glu)  (cytoplasm)
   Genes: A0A0A8L0D4_9SACH

10. glutamyl-tRNA synthetase, EC 6.1.1.17
   ATP + L-glutamate + tRNA(Glu) → AMP + diphosphate + Glu-tRNA(Glu)  (mitochondrion)
   Genes: A0A0A8LC56_9SACH

11. glycyl-tRNA synthetase, EC 6.1.1.14
   ATP + L-glycine + tRNA(Gly) → AMP + diphosphate + Gly-tRNA(Gly)  (cytoplasm)
   Genes: A0A0A8L2U7_9SACH

12. histidyl-tRNA synthetase, EC 6.1.1.21
   ATP + L-histidine + tRNA(His) → AMP + diphosphate + His-tRNA(His)  (cytoplasm)
   Genes: A0A0A8L7Z6_9SACH

13. histidyl-tRNA synthetase, EC 6.1.1.21
   ATP + L-histidine + tRNA(His) → AMP + diphosphate + His-tRNA(His)  (mitochondrion)
   Genes: A0A0A8L7Z6_9SACH

14. isoleucyl-tRNA synthetase, EC 6.1.1.5
   ATP + L-isoleucine + tRNA(Ile) → AMP + diphosphate + Ile-tRNA(Ile)  (cytoplasm)
   Genes: A0A0A8L7I6_9SACH

15. isoleucyl-tRNA synthetase, EC 6.1.1.5
   ATP + L-isoleucine + tRNA(Ile) → AMP + diphosphate + Ile-tRNA(Ile)  (mitochondrion)
   Genes: A0A0A8L441_9SACH

16. leucyl-tRNA synthetase, EC 6.1.1.4
   ATP + L-leucine + tRNA(Leu) → AMP + diphosphate + Leu-tRNA(Leu)  (cytoplasm)
   Genes: A0A0A8L1X8_9SACH

17. leucyl-tRNA synthetase, EC 6.1.1.4
   ATP + L-leucine + tRNA(Leu) → AMP + diphosphate + Leu-tRNA(Leu)  (mitochondrion)
   Genes: A0A0A8L817_9SACH

18. methionyl-tRNA formyltransferase, EC 2.1.2.9
   10-formyl-THF + Met-tRNA(Met) → fMet-tRNA(fMet) + H+ + THF  (mitochondrion)
   Genes: A0A0A8L969_9SACH

19. methionyl-tRNA synthetase, EC 6.1.1.10
   ATP + L-methionine + tRNA(Met) → AMP + diphosphate + Met-tRNA(Met)  (cytoplasm)
   Genes: A0A0A8L156_9SACH

20. phenylalanyl-tRNA synthetase, EC 6.1.1.20
   ATP + L-phenylalanine + tRNA(Phe) → AMP + diphosphate + Phe-tRNA(Phe)  (cytoplasm)
   Genes: A0A0A8LDQ1_9SACH and A0A0A8L209_9SACH

21. prolyl-tRNA synthetase, EC 6.1.1.15
   ATP + L-proline + tRNA(Pro) → AMP + diphosphate + H+ + Pro-tRNA(Pro)  (cytoplasm)
   Genes: A0A0A8L196_9SACH

22. seryl-tRNA synthetase, EC 6.1.1.11
   ATP + L-serine + tRNA(Ser) → AMP + diphosphate + Ser-tRNA(Ser)  (cytoplasm)
   Genes: A0A0A8KZG2_9SACH or A0A0A8L7W5_9SACH

23. threonyl-tRNA synthetase, EC 6.1.1.3
   ATP + L-threonine + tRNA(Thr) → AMP + diphosphate + Thr-tRNA(Thr)  (cytoplasm)
   Genes: A0A0A8LBI7_9SACH

24. threonyl-tRNA synthetase, EC 6.1.1.3
   ATP + L-threonine + tRNA(Thr) → AMP + diphosphate + Thr-tRNA(Thr)  (mitochondrion)
   Genes: A0A0A8L3N4_9SACH

25. tryptophanyl-tRNA synthetase, EC 6.1.1.2
   ATP + L-tryptophan + tRNA(Trp) → AMP + diphosphate + Trp-tRNA(Trp)  (cytoplasm)
   Genes: A0A0A8L2P8_9SACH

26. tryptophanyl-tRNA synthetase, EC 6.1.1.2
   ATP + L-tryptophan + tRNA(Trp) → AMP + diphosphate + Trp-tRNA(Trp)  (mitochondrion)
   Genes: A0A0A8L7P0_9SACH

27. valyl-tRNA synthetase, EC 6.1.1.9
   ATP + L-valine + tRNA(Val) → AMP + diphosphate + Val-tRNA(Val)  (cytoplasm)
   Genes: A0A0A8L6U3_9SACH

28. valyl-tRNA synthetase, EC 6.1.1.9
   ATP + L-valine + tRNA(Val) → AMP + diphosphate + Val-tRNA(Val)  (mitochondrion)
   Genes: A0A0A8L6U3_9SACH

29. alanyl-tRNA synthetase (No1)
   ATP + L-alanine + tRNA(Ala) + 0.00012626 prot_A0A0A8LAW8 → Ala-tRNA(Ala) + AMP + diphosphate  (cytoplasm)
   Genes: A0A0A8LAW8_9SACH

30. amidase (No1)
   4-guanidinobutanamide + H2O + 0.00023148 prot_A0A0A8KZ12 → 4-guanidinobutanoic acid + ammonium  (cytoplasm)
   Genes: A0A0A8KZ12_9SACH

31. lysyl-tRNA synthetase (No1)
   ATP + L-lysine + tRNA(Lys) + 6.0783e-06 prot_A0A0A8LDD2 → AMP + diphosphate + Lys-tRNA(Lys)  (cytoplasm)
   Genes: A0A0A8LDD2_9SACH

32. lysyl-tRNA synthetase (No1)
   ATP [mitochondrion] + L-lysine [mitochondrion] + tRNA(Lys) [mitochondrion] + 6.0783e-06 prot_A0A0A8LBJ1 [cytoplasm] → AMP [mitochondrion] + diphosphate [mitochondrion] + Lys-tRNA(Lys) [mitochondrion]
   Genes: A0A0A8LBJ1_9SACH

33. phenylalanyl-tRNA synthetase (No1)
   ATP [mitochondrion] + L-phenylalanine [mitochondrion] + tRNA(Phe) [mitochondrion] + 1.5964e-06 prot_A0A0A8L354 [cytoplasm] → AMP [mitochondrion] + diphosphate [mitochondrion] + Phe-tRNA(Phe) [mitochondrion]
   Genes: A0A0A8L354_9SACH

34. tyrosyl-tRNA synthetase (No1)
   ATP + L-tyrosine + tRNA(Tyr) + 6.0386e-05 prot_A0A0A8LCW9 → AMP + diphosphate + Tyr-tRNA(Tyr)  (cytoplasm)
   Genes: A0A0A8LCW9_9SACH

35. tyrosyl-tRNA synthetase (No1)
   ATP [mitochondrion] + L-tyrosine [mitochondrion] + tRNA(Tyr) [mitochondrion] + 6.0386e-05 prot_A0A0A8LAN5 [cytoplasm] → AMP [mitochondrion] + diphosphate [mitochondrion] + Tyr-tRNA(Tyr) [mitochondrion]
   Genes: A0A0A8LAN5_9SACH

Genes: A0A0A8L0S0_9SACH, A0A0A8L0W7_9SACH, A0A0A8KYZ9_9SACH, A0A0A8KZJ8_9SACH, A0A0A8L5S3_9SACH, A0A0A8LAE1_9SACH, A0A0A8L3P1_9SACH, A0A0A8LDI7_9SACH, A0A0A8L0D4_9SACH, A0A0A8LC56_9SACH, A0A0A8L2U7_9SACH, A0A0A8L7Z6_9SACH, A0A0A8L7I6_9SACH, A0A0A8L441_9SACH, A0A0A8L1X8_9SACH, A0A0A8L817_9SACH, A0A0A8L969_9SACH, A0A0A8L156_9SACH, A0A0A8LDQ1_9SACH, A0A0A8L209_9SACH, A0A0A8L196_9SACH, A0A0A8KZG2_9SACH, A0A0A8L7W5_9SACH, A0A0A8LBI7_9SACH, A0A0A8L3N4_9SACH, A0A0A8L2P8_9SACH, A0A0A8L7P0_9SACH, A0A0A8L6U3_9SACH, A0A0A8LAW8_9SACH, A0A0A8KZ12_9SACH, A0A0A8LDD2_9SACH, A0A0A8LBJ1_9SACH, A0A0A8L354_9SACH, A0A0A8LCW9_9SACH, A0A0A8LAN5_9SACH

Subsystem: Aminoacyl-tRNA biosynthesis